AGORA2 Enterococcus faecium VAN 342: genome-scale metabolic model of Enterococcus faecium VAN 342 (version 2.01)
AGORA2 reconstructs the metabolism of human-associated microbes: drafts from KBase/ModelSEED refined with the DEMETER pipeline (Heinken et al. 2023, PMID 36658342).

The model has 1083 reactions, 954 metabolites and 752 genes. Metabolites by compartment: cytosol 803, extracellular space 151.

Subsystems (reactions, genes):
- Exchange/demand reaction: 164, 115
- Transport, extracellular: 159, 177
- Glycerophospholipid metabolism: 112, 22
- Fatty acid synthesis: 101, 8
- Cell wall biosynthesis: 57, 26
- Nucleotide interconversion: 57, 31
- Glycolysis/gluconeogenesis: 29, 42
- Pentose phosphate pathway: 25, 24
- Pyrimidine synthesis: 22, 16
- Ubiquinone and other terpenoid-quinone biosynthesis: 19, 2
- Pyruvate metabolism: 18, 19
- Peptide metabolism: 18, 3
- Arginine and proline metabolism: 13, 16
- Aminosugar metabolism: 12, 12
- Methionine and cysteine metabolism: 12, 18
- Terpenoid backbone biosynthesis: 12, 5
- Fructose and mannose metabolism: 12, 14
- Pentose and glucuronate interconversions: 11, 12
- Purine synthesis: 11, 12
- Phenylalanine metabolism: 11, 14
- Folate metabolism: 11, 12
- Galactose metabolism: 10, 10
- Starch and sucrose metabolism: 10, 11
- NAD metabolism: 10, 8
- CoA synthesis: 9, 11
- Plant polysaccharide degradation: 8, 6
- Glycine, serine, alanine, and threonine metabolism: 8, 8
- Lysine metabolism: 7, 6
- Purine catabolism: 7, 6
- Valine, leucine, and isoleucine metabolism: 7, 4
- Pyrimidine catabolism: 7, 6
- Citric acid cycle: 7, 6
- Vitamin B12 metabolism: 6, 0
- Alanine and aspartate metabolism: 6, 8
- Reactions with no subsystem: 6, 6
- Tyrosine metabolism: 5, 9
- Glutamate metabolism: 5, 5
- Squalene and cholesterol synthesis: 5, 5
- Thiamine metabolism: 5, 6
- Propanoate metabolism: 4, 5
- Nucleotide salvage pathway: 4, 4
- Glutathione metabolism: 4, 5
- Drug metabolism: 4, 2
- Cholesterol metabolism: 4, 4
- Vitamin B6 metabolism: 4, 5
- Vitamin B2 metabolism: 4, 6
- Bile acid metabolism: 4, 3
- Glyoxylate and dicarboxylate metabolism: 3, 2
- Inositol phosphate metabolism: 3, 1
- ROS detoxification: 3, 3
- Benzoate degradation: 2, 2
- Butanoate metabolism: 2, 1
- Fatty acid oxidation: 2, 4
- Nucleotide sugar metabolism: 2, 3
- Urea cycle: 2, 1
- Others: 2, 5
- Methane metabolism: 1, 1
- Phosphonate and phosphinate metabolism: 1, 1
- Ascorbate and aldarate metabolism: 1, 1
- Biotin metabolism: 1, 3
- Heme synthesis: 1, 1
- Heparan sulfate degradation: 1, 2
- tRNA Charging: 1, 1
- Miscellaneous: 1, 0
- Selenoamino acid metabolism: 1, 1
- Biosynthesis of siderophore group nonribosomal peptides: 1, 2
- Aminophosphonate metabolism: 1, 1
- Oxidative phosphorylation: 1, 1
- Lipoate metabolism: 1, 1
- Lipopolysaccharide biosynthesis: 1, 1
- Sulfur metabolism: 1, 2
- Unassigned: 1, 3